v4.1.2 (Halion1/dFBA-Y.lipo): Fatty acid biosynthesis
Organism: Yarrowia lipolytica
32 reactions and 15 genes.

1. acetyl-Coa carboxylase, EC 6.3.4.14, 6.4.1.2
   acetyl-CoA + ATP + bicarbonate → ADP + H+ + phosphate + malonyl-CoA  (mitochondrion)
   Genes: YALI0C11407g
   Evidence: PMID 14761959
   KEGG R00742
   Note: Reaction included due to bidirectional BLAST with S. cerevisiae gene, added by getModelFromHomology

2. malonyl-CoA-ACP transacylase, EC 2.3.1.39
   ACP1 + malonyl-CoA ⇌ carboxyacetyl-ACP + CoA  (mitochondrion)
   Genes: (YALI0F30679g and YALI0A19096g and YALI0C19624g and YALI0D14850g) or (YALI0D24629g and YALI0F29975g and YALI0E18590g)
   Evidence: PMID 15387819
   KEGG R01626
   Note: Reaction curated in iYali4.0

3. B-ketoacyl-ACP synthase (acetoacetyl-ACP), EC 2.3.1.41
   acetyl-ACP + carboxyacetyl-ACP + H+ → CO2 + ACP1 + acetoacetyl-ACP  (mitochondrion)
   Genes: (YALI0F30679g and YALI0D14850g) or (YALI0F30679g and YALI0D24629g)
   Evidence: PMID 8412701
   Note: Reaction included due to orthology and bidirectional BLAST with S. cerevisiae gene, added by getModelFromHomology, manual curated grRules

4. 3-oxoacyl-ACP reductase (3-hydroxybutanoyl-ACP), EC 1.1.1.100
   H+ + NADPH + acetoacetyl-ACP → NADP(+) + 3-hydroxybutanoyl-ACP  (mitochondrion)
   Genes: YALI0C19965g or YALI0D05929g or YALI0F29975g
   Evidence: PMID 9388293
   Note: Reaction included due to orthology with S. cerevisiae gene, added by getModelFromHomology

5. B-ketoacyl-ACP synthase (3-oxo-hexanoyl-ACP), EC 2.3.1.41
   carboxyacetyl-ACP + H+ + butanoyl-ACP → CO2 + ACP1 + 3-oxo-hexanoyl-ACP  (mitochondrion)
   Genes: (YALI0F30679g and YALI0D14850g) or (YALI0F30679g and YALI0D24629g)
   Evidence: PMID 8412701
   Note: Reaction included due to orthology and bidirectional BLAST with S. cerevisiae gene, added by getModelFromHomology, manual curated grRules

6. 3-oxoacyl-ACP reductase (3-hydroxyhexanoyl-ACP), EC 1.1.1.100
   H+ + NADPH + 3-oxo-hexanoyl-ACP → NADP(+) + 3-hydroxyhexanoyl-ACP  (mitochondrion)
   Genes: YALI0C19965g or YALI0D05929g or YALI0F29975g
   Evidence: PMID 9388293
   Note: Reaction included due to orthology with S. cerevisiae gene, added by getModelFromHomology

7. B-ketoacyl-ACP synthase (3-oxo-octanoyl-ACP), EC 2.3.1.41
   carboxyacetyl-ACP + H+ + hexanoyl-ACP → CO2 + ACP1 + 3-oxo-octanoyl-ACP  (mitochondrion)
   Genes: (YALI0F30679g and YALI0D14850g) or (YALI0F30679g and YALI0D24629g)
   Evidence: PMID 8412701
   Note: Reaction included due to orthology and bidirectional BLAST with S. cerevisiae gene, added by getModelFromHomology, manual curated grRules

8. 3-oxoacyl-ACP reductase (3-hydroxyoctanoyl-ACP), EC 1.1.1.100
   H+ + NADPH + 3-oxo-octanoyl-ACP → NADP(+) + 3-hydroxyoctanoyl-ACP  (mitochondrion)
   Genes: YALI0C19965g or YALI0D05929g or YALI0F29975g
   Evidence: PMID 9388293
   Note: Reaction included due to orthology with S. cerevisiae gene, added by getModelFromHomology

9. acetyl-CoA carboxylase, reaction, EC 6.3.4.14
   acetyl-CoA + ATP + bicarbonate → ADP + H+ + malonyl-CoA + phosphate  (cytoplasm)
   Genes: YALI0E30591g and YALI0C11407g
   KEGG R00742
   Note: Reaction included due to orthology and bidirectional BLAST with S. cerevisiae gene, added by getModelFromHomology

10. fatty-acyl-CoA synthase (n-C16:0CoA), EC 2.3.1.86
   acetyl-CoA + 21 H+ + 7 malonyl-CoA + 14 NADPH → 7 CO2 + 7 CoA + 7 H2O + 14 NADP(+) + palmitoyl-CoA  (cytoplasm)
   Genes: YALI0B15059g and YALI0B19382g
   Evidence: PMID 22345606
   Note: Reaction included due to orthology and bidirectional BLAST with S. cerevisiae gene, added by getModelFromHomology

11. fatty-acyl-CoA synthase (n-C18:0CoA), EC 2.3.1.86
   acetyl-CoA + 24 H+ + 8 malonyl-CoA + 16 NADPH → 8 CO2 + 8 CoA + 8 H2O + 16 NADP(+) + stearoyl-CoA  (cytoplasm)
   Genes: YALI0B15059g and YALI0B19382g
   Evidence: PMID 22345606
   Note: Reaction included due to orthology and bidirectional BLAST with S. cerevisiae gene, added by getModelFromHomology

12. fatty-acid--CoA ligase (decanoate), EC 6.2.1.3
   ATP + CoA + decanoate ⇌ AMP + decanoyl-CoA + diphosphate  (peroxisome)
   Genes: YALI0E16016g
   Note: Reaction included due to orthology with S. cerevisiae gene

13. fatty-acid--CoA ligase (dodecanoate), EC 6.2.1.3
   ATP + CoA + laurate ⇌ AMP + lauroyl-CoA + diphosphate  (peroxisome)
   Genes: YALI0E16016g
   Note: Reaction included due to orthology with S. cerevisiae gene

14. fatty-acid--CoA ligase (hexadecanoate), EC 6.2.1.3
   ATP + CoA + palmitate ⇌ AMP + palmitoyl-CoA + diphosphate  (peroxisome)
   Genes: YALI0E16016g
   KEGG R01280
   Note: Reaction included due to orthology with S. cerevisiae gene

15. fatty-acid--CoA ligase (octanoate), EC 6.2.1.3
   ATP + CoA + octanoate ⇌ AMP + octanoyl-CoA + diphosphate  (peroxisome)
   Genes: YALI0E16016g
   Note: Reaction included due to orthology with S. cerevisiae gene

16. fatty-acid--CoA ligase (tetradecanoate), EC 6.2.1.3
   ATP + CoA + myristate ⇌ AMP + myristoyl-CoA + diphosphate  (peroxisome)
   Genes: YALI0E16016g
   Note: Reaction included due to orthology with S. cerevisiae gene

17. fatty-acid--CoA ligase (dodecanoate), ER membrane, EC 6.2.1.3
   CoA + ATP + laurate ⇌ lauroyl-CoA + AMP + diphosphate  (endoplasmic reticulum membrane)
   Genes: YALI0D17864g
   Evidence: PMID 22345606
   Note: Reaction included due to orthology and bidirectional BLAST with S. cerevisiae gene, added by getModelFromHomology

18. fatty-acid--CoA ligase (tetradecanoate), ER membrane, EC 6.2.1.3
   CoA + ATP + myristate ⇌ myristoyl-CoA + AMP + diphosphate  (endoplasmic reticulum membrane)
   Genes: YALI0D17864g
   Evidence: PMID 22345606
   Note: Reaction included due to orthology and bidirectional BLAST with S. cerevisiae gene, added by getModelFromHomology

19. fatty-acid--CoA ligase (hexadecanoate), ER membrane, EC 6.2.1.3
   CoA + ATP + palmitate ⇌ palmitoyl-CoA + AMP + diphosphate  (endoplasmic reticulum membrane)
   Genes: YALI0D17864g
   Evidence: PMID 22345606
   Note: Reaction included due to orthology and bidirectional BLAST with S. cerevisiae gene, added by getModelFromHomology

20. fatty-acid--CoA ligase (hexadecenoate), ER membrane, EC 6.2.1.3
   CoA + ATP + palmitoleate ⇌ palmitoleoyl-CoA + AMP + diphosphate  (endoplasmic reticulum membrane)
   Genes: YALI0D17864g
   Evidence: PMID 22345606
   Note: Reaction included due to orthology and bidirectional BLAST with S. cerevisiae gene, added by getModelFromHomology

21. fatty-acid--CoA ligase (octadecanoate), ER membrane, EC 6.2.1.3
   CoA + ATP + stearate ⇌ stearoyl-CoA + AMP + diphosphate  (endoplasmic reticulum membrane)
   Genes: YALI0D17864g
   Evidence: PMID 22345606
   Note: Reaction included due to orthology and bidirectional BLAST with S. cerevisiae gene, added by getModelFromHomology

22. fatty-acid--CoA ligase (octadecenoate), ER membrane, EC 6.2.1.3
   CoA + ATP + oleate ⇌ oleoyl-CoA + AMP + diphosphate  (endoplasmic reticulum membrane)
   Genes: YALI0D17864g
   Evidence: PMID 22345606
   Note: Reaction included due to orthology and bidirectional BLAST with S. cerevisiae gene, added by getModelFromHomology

23. fatty-acid--CoA ligase (dodecanoate), lipid particle, EC 6.2.1.3
   CoA + ATP + laurate ⇌ diphosphate + AMP + lauroyl-CoA  (lipid particle)
   Genes: YALI0D17864g
   Evidence: PMID 22345606
   Note: Reaction included due to orthology and bidirectional BLAST with S. cerevisiae gene, added by getModelFromHomology

24. fatty-acid--CoA ligase (tetradecanoate), lipid particle, EC 6.2.1.3
   CoA + ATP + myristate ⇌ diphosphate + AMP + myristoyl-CoA  (lipid particle)
   Genes: YALI0D17864g
   Evidence: PMID 22345606
   Note: Reaction included due to orthology and bidirectional BLAST with S. cerevisiae gene, added by getModelFromHomology

25. fatty-acid--CoA ligase (hexadecanoate), lipid particle, EC 6.2.1.3
   CoA + ATP + palmitate ⇌ diphosphate + AMP + palmitoyl-CoA  (lipid particle)
   Genes: YALI0D17864g
   Evidence: PMID 22345606
   Note: Reaction included due to orthology and bidirectional BLAST with S. cerevisiae gene, added by getModelFromHomology

26. fatty-acid--CoA ligase (hexadecenoate), lipid particle, EC 6.2.1.3
   CoA + ATP + palmitoleate ⇌ diphosphate + AMP + palmitoleoyl-CoA  (lipid particle)
   Genes: YALI0D17864g
   Evidence: PMID 22345606
   Note: Reaction included due to orthology and bidirectional BLAST with S. cerevisiae gene, added by getModelFromHomology

27. fatty-acid--CoA ligase (octadecanoate), lipid particle, EC 6.2.1.3
   CoA + ATP + stearate ⇌ diphosphate + AMP + stearoyl-CoA  (lipid particle)
   Genes: YALI0D17864g
   Evidence: PMID 22345606
   Note: Reaction included due to orthology and bidirectional BLAST with S. cerevisiae gene, added by getModelFromHomology

28. fatty-acid--CoA ligase (octadecenoate), lipid particle, EC 6.2.1.3
   CoA + ATP + oleate ⇌ diphosphate + AMP + oleoyl-CoA  (lipid particle)
   Genes: YALI0D17864g
   Evidence: PMID 22345606
   Note: Reaction included due to orthology and bidirectional BLAST with S. cerevisiae gene, added by getModelFromHomology

29. fatty-acid--CoA ligase (arachidate), cell envelope, EC 6.2.1.3
   ATP + CoA + arachidate ⇌ AMP + diphosphate + icosanoyl-CoA  (cell envelope)
   Genes: YALI0D17864g
   Evidence: PMID 22345606
   Note: Reaction included due to orthology and bidirectional BLAST with S. cerevisiae gene, added by getModelFromHomology

30. fatty-acid--CoA ligase (behenate), cell envelope, EC 6.2.1.3
   ATP + CoA + behenate ⇌ AMP + diphosphate + docosanoyl-CoA  (cell envelope)
   Genes: YALI0D17864g
   Evidence: PMID 22345606
   Note: Reaction included due to orthology and bidirectional BLAST with S. cerevisiae gene, added by getModelFromHomology

31. fatty-acid--CoA ligase (lignoceric acid), cell envelope, EC 6.2.1.3
   ATP + CoA + lignoceric acid ⇌ AMP + diphosphate + tetracosanoyl-CoA  (cell envelope)
   Genes: YALI0D17864g
   Evidence: PMID 22345606
   Note: Reaction included due to orthology and bidirectional BLAST with S. cerevisiae gene, added by getModelFromHomology

32. fatty-acid--CoA ligase (cerotic acid), cell envelope, EC 6.2.1.3
   ATP + CoA + cerotic acid ⇌ AMP + diphosphate + hexacosanoyl-CoA  (cell envelope)
   Genes: YALI0D17864g
   Evidence: PMID 22345606
   Note: Reaction included due to orthology and bidirectional BLAST with S. cerevisiae gene, added by getModelFromHomology